AGORA2 Escherichia coli 89 0511: Transport, periplasmatic (part 5 of 6)
Organism: Escherichia coli 89 0511
1140 reactions.

reaction | equation | compartment | EC | gene rule | PMID
3-(n-Morpholino)Propanesulfonic Acid diffusion extracellular to periplasm | 3-(n-Morpholino)Propanesulfonic Acid [extracellular space] <=> 3-(n-Morpholino)Propanesulfonic Acid [periplasm] | several | - | - | -
MOPS transport via ABC system, periplasmatic | ATP [cytosol] + H2O [cytosol] + 3-(n-Morpholino)Propanesulfonic Acid [periplasm] => ADP [cytosol] + H+ [cytosol] + 3-(n-Morpholino)Propanesulfonic Acid [cytosol] + phosphate [cytosol] | several | - | - | -
Menaquinone 7 secretion, periplasmatic | Menaquinone 7 [cytosol] => Menaquinone 7 [periplasm] | several | - | - | -
Menaquinone 7 diffusion extracellular to periplasm | Menaquinone 7 [extracellular space] <=> Menaquinone 7 [periplasm] | several | - | - | -
Morphine 3-Glucuronide diffusion extracellular to periplasm | Morphine 3-Glucuronide [extracellular space] <=> Morphine 3-Glucuronide [periplasm] | several | - | - | -
Glucuronate transport in via proton symport Morphine 3-Glucuronide, periplasmatic | H+ [periplasm] + Morphine 3-Glucuronide [periplasm] => H+ [cytosol] + Morphine 3-Glucuronide [cytosol] | several | - | - | -
Morphine 6-Glucuronide diffusion extracellular to periplasm | Morphine 6-Glucuronide [extracellular space] <=> Morphine 6-Glucuronide [periplasm] | several | - | - | -
Glucuronate transport in via proton symport Morphine 6-Glucuronide, periplasmatic | H+ [periplasm] + Morphine 6-Glucuronide [periplasm] => H+ [cytosol] + Morphine 6-Glucuronide [cytosol] | several | - | - | -
beta-glucuronidase reaction product export Morphine, periplasmatic | Morphine [cytosol] => Morphine [periplasm] | several | - | - | -
Morphine diffusion extracellular to periplasm | Morphine [extracellular space] <=> Morphine [periplasm] | several | - | - | -
methanesulfonate diffusion extracellular to periplasm | methanesulfonate [extracellular space] <=> methanesulfonate [periplasm] | several | - | - | -
methanesulfonate transport via ABC system (periplasm), periplasmatic | ATP [cytosol] + H2O [cytosol] + methanesulfonate [periplasm] => ADP [cytosol] + H+ [cytosol] + methanesulfonate [cytosol] + phosphate [cytosol] | several | - | - | -
Transport of Thf, Extracellular , periplasmatic | 5-Methyltetrahydrofolate [cytosol] => 5-Methyltetrahydrofolate [periplasm] | several | - | - | -
Metronidazole Beta-D-Glucuronide diffusion extracellular to periplasm | Metronidazole Beta-D-Glucuronide [extracellular space] <=> Metronidazole Beta-D-Glucuronide [periplasm] | several | - | - | -
Glucuronate transport in via proton symport Metronidazole Beta-D-Glucuronide, periplasmatic | H+ [periplasm] + Metronidazole Beta-D-Glucuronide [periplasm] => H+ [cytosol] + Metronidazole Beta-D-Glucuronide [cytosol] | several | - | - | -
beta-glucuronidase reaction product export Metronidazole, periplasmatic | Metronidazole [cytosol] => Metronidazole [periplasm] | several | - | - | -
Metronidazole diffusion extracellular to periplasm | Metronidazole [extracellular space] <=> Metronidazole [periplasm] | several | - | - | -
Sodium diffusion extracellular to periplasm | Sodium [extracellular space] <=> Sodium [periplasm] | several | - | - | -
Nicotinic acid transport by proton symport reversible, periplasmatic | H+ [cytosol] + Nicotinate [cytosol] <=> H+ [periplasm] + Nicotinate [periplasm] | several | - | - | -
Nicotinate diffusion extracellular to periplasm | Nicotinate [extracellular space] <=> Nicotinate [periplasm] | several | - | - | -
Sodium Proton Antiporter (H:Na Is 1:1), periplasmatic | H+ [periplasm] + Sodium [cytosol] <=> H+ [cytosol] + Sodium [periplasm] | several | - | - | -
Nicotinamide transport by proton symport reversible, periplasmatic | H+ [cytosol] + Nicotinamide [cytosol] <=> H+ [periplasm] + Nicotinamide [periplasm] | several | - | - | -
Nicotinamide diffusion extracellular to periplasm | Nicotinamide [extracellular space] <=> Nicotinamide [periplasm] | several | - | - | -
Nitrosochloramphenicol diffusion extracellular to periplasm | Nitrosochloramphenicol [extracellular space] <=> Nitrosochloramphenicol [periplasm] | several | - | - | -
Transport of Ammonium ion, periplasmatic | Ammonium [periplasm] <=> Ammonium [cytosol] | several | - | - | -
Ammonium diffusion extracellular to periplasm | Ammonium [extracellular space] <=> Ammonium [periplasm] | several | - | - | -
NMN diffusion extracellular to periplasm | NMN [extracellular space] <=> NMN [periplasm] | several | - | - | -
NMN permease, periplasmatic | NMN [periplasm] => NMN [cytosol] | several | - | - | -
Nitrite diffusion extracellular to periplasm | Nitrite [extracellular space] <=> Nitrite [periplasm] | several | - | - | -
nitrite transport in via proton symport, irreversible, periplasmatic | H+ [periplasm] + Nitrite [periplasm] => H+ [cytosol] + Nitrite [cytosol] | several | - | - | -
nitrate transport in via nitrite antiport, periplasmatic | Nitrite [cytosol] + Nitrate [periplasm] => Nitrite [periplasm] + Nitrate [cytosol] | several | - | - | -
Nitrate diffusion extracellular to periplasm | Nitrate [extracellular space] <=> Nitrate [periplasm] | several | - | - | -
nitrate transport via ABC system, periplasmatic | ATP [cytosol] + H2O [cytosol] + Nitrate [periplasm] => ADP [cytosol] + H+ [cytosol] + Nitrate [cytosol] + phosphate [cytosol] | several | 3.6.3.26 | - | -
nitrate transport in via proton symport, periplasmatic | H+ [periplasm] + Nitrate [periplasm] => H+ [cytosol] + Nitrate [cytosol] | several | - | - | -
Nisoldipine (M5) Glucuronide diffusion extracellular to periplasm | Nisoldipine (M5) Glucuronide [extracellular space] <=> Nisoldipine (M5) Glucuronide [periplasm] | several | - | - | -
Glucuronate transport in via proton symport Nisoldipine (M5) Glucuronide, periplasmatic | H+ [periplasm] + Nisoldipine (M5) Glucuronide [periplasm] => H+ [cytosol] + Nisoldipine (M5) Glucuronide [cytosol] | several | - | - | -
beta-glucuronidase reaction product export Nisoldipine (M5), periplasmatic | Nisoldipine (M5) [cytosol] => Nisoldipine (M5) [periplasm] | several | - | - | -
Nisoldipine (M5) diffusion extracellular to periplasm | Nisoldipine (M5) [extracellular space] <=> Nisoldipine (M5) [periplasm] | several | - | - | -
Norverapamil Glucuronide diffusion extracellular to periplasm | Norverapamil Glucuronide [extracellular space] <=> Norverapamil Glucuronide [periplasm] | several | - | - | -
Glucuronate transport in via proton symport Norverapamil Glucuronide, periplasmatic | H+ [periplasm] + Norverapamil Glucuronide [periplasm] => H+ [cytosol] + Norverapamil Glucuronide [cytosol] | several | - | - | -
Norverapamil diffusion extracellular to periplasm | Norverapamil [extracellular space] <=> Norverapamil [periplasm] | several | - | - | -
Nitrazepam, Benzalin, Neozepam diffusion extracellular to periplasm | Nitrazepam, Benzalin, Neozepam [extracellular space] <=> Nitrazepam, Benzalin, Neozepam [periplasm] | several | - | - | -
N-Hydroxylated Phenacetin Glucuronide diffusion extracellular to periplasm | N-Hydroxylated Phenacetin Glucuronide [extracellular space] <=> N-Hydroxylated Phenacetin Glucuronide [periplasm] | several | - | - | -
Glucuronate transport in via proton symport N-Hydroxylated Phenacetin Glucuronide, periplasmatic | N-Hydroxylated Phenacetin Glucuronide [periplasm] + H+ [periplasm] => N-Hydroxylated Phenacetin Glucuronide [cytosol] + H+ [cytosol] | several | - | - | -
beta-glucuronidase reaction product export N-Hydroxylated Phenacetin, periplasmatic | N-Hydroxylated Phenacetin [cytosol] => N-Hydroxylated Phenacetin [periplasm] | several | - | - | -
N-Hydroxylated Phenacetin diffusion extracellular to periplasm | N-Hydroxylated Phenacetin [extracellular space] <=> N-Hydroxylated Phenacetin [periplasm] | several | - | - | -
O2 transport in via diffusion, periplasmatic | O2 [periplasm] => O2 [cytosol] | several | - | - | -
O2 diffusion extracellular to periplasm | O2 [extracellular space] <=> O2 [periplasm] | several | - | - | -
octadecanoate (n-C18:0) diffusion extracellular to periplasm | octadecanoate (n-C18:0) [extracellular space] <=> octadecanoate (n-C18:0) [periplasm] | several | - | - | -
Octadecanoate transport via proton symport, periplasmatic | H+ [periplasm] + octadecanoate (n-C18:0) [periplasm] => H+ [cytosol] + octadecanoate (n-C18:0) [cytosol] | several | - | - | -
O-Desmethylepigalantamine Glucuronide diffusion extracellular to periplasm | O-Desmethylepigalantamine Glucuronide [extracellular space] <=> O-Desmethylepigalantamine Glucuronide [periplasm] | several | - | - | -
Glucuronate transport in via proton symport O-Desmethylepigalantamine Glucuronide, periplasmatic | H+ [periplasm] + O-Desmethylepigalantamine Glucuronide [periplasm] => H+ [cytosol] + O-Desmethylepigalantamine Glucuronide [cytosol] | several | - | - | -
beta-glucuronidase reaction product export O-Desmethylepigalantamine, periplasmatic | O-Desmethylepigalantamine [cytosol] => O-Desmethylepigalantamine [periplasm] | several | - | - | -
O-Desmethylepigalantamine diffusion extracellular to periplasm | O-Desmethylepigalantamine [extracellular space] <=> O-Desmethylepigalantamine [periplasm] | several | - | - | -
O-Desmethylgalantamine Glucuronide diffusion extracellular to periplasm | O-Desmethylgalantamine Glucuronide [extracellular space] <=> O-Desmethylgalantamine Glucuronide [periplasm] | several | - | - | -
Glucuronate transport in via proton symport O-Desmethylgalantamine Glucuronide, periplasmatic | H+ [periplasm] + O-Desmethylgalantamine Glucuronide [periplasm] => H+ [cytosol] + O-Desmethylgalantamine Glucuronide [cytosol] | several | - | - | -
beta-glucuronidase reaction product export O-Desmethylgalantamine, periplasmatic | O-Desmethylgalantamine [cytosol] => O-Desmethylgalantamine [periplasm] | several | - | - | -
O-Desmethylgalantamine diffusion extracellular to periplasm | O-Desmethylgalantamine [extracellular space] <=> O-Desmethylgalantamine [periplasm] | several | - | - | -
Etravarine Monohydroxylated Glucuronide (M7) diffusion extracellular to periplasm | Etravarine Monohydroxylated Glucuronide (M7) [extracellular space] <=> Etravarine Monohydroxylated Glucuronide (M7) [periplasm] | several | - | - | -
Glucuronate transport in via proton symport Etravarine Monohydroxylated Glucuronide (M7), periplasmatic | H+ [periplasm] + Etravarine Monohydroxylated Glucuronide (M7) [periplasm] => H+ [cytosol] + Etravarine Monohydroxylated Glucuronide (M7) [cytosol] | several | - | - | -
beta-glucuronidase reaction product export Etravarine Monohydroxylated (M1  M2  M3), periplasmatic | Etravarine Monohydroxylated (M1, M2, M3) [cytosol] => Etravarine Monohydroxylated (M1, M2, M3) [periplasm] | several | - | - | -
Etravarine Monohydroxylated (M1, M2, M3) diffusion extracellular to periplasm | Etravarine Monohydroxylated (M1, M2, M3) [extracellular space] <=> Etravarine Monohydroxylated (M1, M2, M3) [periplasm] | several | - | - | -
Phenobarbital O-Glucuronide diffusion extracellular to periplasm | Phenobarbital O-Glucuronide [extracellular space] <=> Phenobarbital O-Glucuronide [periplasm] | several | - | - | -
Glucuronate transport in via proton symport Phenobarbital O-Glucuronide, periplasmatic | H+ [periplasm] + Phenobarbital O-Glucuronide [periplasm] => H+ [cytosol] + Phenobarbital O-Glucuronide [cytosol] | several | - | - | -
beta-glucuronidase reaction product export P-Hydroxyphenobarbital, periplasmatic | P-Hydroxyphenobarbital [cytosol] => P-Hydroxyphenobarbital [periplasm] | several | - | - | -
P-Hydroxyphenobarbital diffusion extracellular to periplasm | P-Hydroxyphenobarbital [extracellular space] <=> P-Hydroxyphenobarbital [periplasm] | several | - | - | -
Oxalate secretion by diffusion, periplasmatic | oxalate(2-) [cytosol] => oxalate(2-) [periplasm] | several | - | - | -
oxalate(2-) diffusion extracellular to periplasm | oxalate(2-) [extracellular space] <=> oxalate(2-) [periplasm] | several | - | - | -
phenylacetate diffusion extracellular to periplasm | phenylacetate [extracellular space] <=> phenylacetate [periplasm] | several | - | - | -
phenylacetate transport in via proton symporter, periplasmatic | H+ [periplasm] + phenylacetate [periplasm] <=> H+ [cytosol] + phenylacetate [cytosol] | several | - | - | -
Lead diffusion extracellular to periplasm | Lead [extracellular space] <=> Lead [periplasm] | several | - | - | -
Lead (Pb+2) ABC transporter, periplasmatic | ATP [cytosol] + H2O [cytosol] + Lead [cytosol] => ADP [cytosol] + H+ [cytosol] + Lead [periplasm] + phosphate [cytosol] | several | - | - | -
p-Cresol diffusion extracellular to periplasm | p-Cresol [extracellular space] <=> p-Cresol [periplasm] | several | - | - | -
p-cresol transport via proton symport, periplasmatic | H+ [periplasm] + p-Cresol [periplasm] <=> H+ [cytosol] + p-Cresol [cytosol] | several | - | - | -
Protoheme diffusion extracellular to periplasm | Protoheme [extracellular space] <=> Protoheme [periplasm] | several | - | - | -
Heme transport via ABC system, periplasmatic | ATP [cytosol] + H2O [cytosol] + Protoheme [periplasm] => ADP [cytosol] + H+ [cytosol] + Protoheme [cytosol] + phosphate [cytosol] | several | - | - | -
L-phenylalanine diffusion extracellular to periplasm | L-phenylalanine [extracellular space] <=> L-phenylalanine [periplasm] | several | - | - | -
L-phenylalanine transport via proton symport, periplasmatic | H+ [periplasm] + L-phenylalanine [periplasm] => H+ [cytosol] + L-phenylalanine [cytosol] | several | - | - | -
Transport of L-Phenylalanine  via Diffusion, periplasmatic | L-phenylalanine [periplasm] <=> L-phenylalanine [cytosol] | several | - | - | -
3-(3-Hydroxyphenyl)Propionate Glucuronide diffusion extracellular to periplasm | 3-(3-Hydroxyphenyl)Propionate Glucuronide [extracellular space] <=> 3-(3-Hydroxyphenyl)Propionate Glucuronide [periplasm] | several | - | - | -
Glucuronate transport in via proton symport 3-(3-Hydroxyphenyl)Propionate Glucuronide, periplasmatic | H+ [periplasm] + 3-(3-Hydroxyphenyl)Propionate Glucuronide [periplasm] => H+ [cytosol] + 3-(3-Hydroxyphenyl)Propionate Glucuronide [cytosol] | several | - | - | -
beta-glucuronidase reaction product export 3-(3-hydroxyphenyl)propionate, periplasmatic | p-hydroxyphenylpropionic acid [cytosol] => p-hydroxyphenylpropionic acid [periplasm] | several | - | - | -
p-hydroxyphenylpropionic acid diffusion extracellular to periplasm | p-hydroxyphenylpropionic acid [extracellular space] <=> p-hydroxyphenylpropionic acid [periplasm] | several | - | - | -
Phenacetin Glucuronide diffusion extracellular to periplasm | Phenacetin Glucuronide [extracellular space] <=> Phenacetin Glucuronide [periplasm] | several | - | - | -
Glucuronate transport in via proton symport Phenacetin Glucuronide, periplasmatic | H+ [periplasm] + Phenacetin Glucuronide [periplasm] => H+ [cytosol] + Phenacetin Glucuronide [cytosol] | several | - | - | -
Pimelate diffusion extracellular to periplasm | Pimelate [extracellular space] <=> Pimelate [periplasm] | several | - | - | -
pimelate transport via diffusion, reversible, periplasmatic | Pimelate [periplasm] <=> Pimelate [cytosol] | several | - | - | -
phosphate transport via ABC system, periplasmatic | ATP [cytosol] + H2O [cytosol] + phosphate [periplasm] => ADP [cytosol] + H+ [cytosol] + 2 phosphate [cytosol] | several | - | - | -
PIt6b irreversible, periplasmatic | H+ [periplasm] + phosphate [periplasm] => H+ [cytosol] + phosphate [cytosol] | several | - | - | -
PIt7ir, periplasmatic | 3 Sodium [periplasm] + phosphate [periplasm] => 3 Sodium [cytosol] + phosphate [cytosol] | several | - | - | -
hydrogenphosphate diffusion extracellular to periplasm | phosphate [extracellular space] <=> phosphate [periplasm] | several | - | - | -
(R)-Pantothenate diffusion extracellular to periplasm | (R)-Pantothenate [extracellular space] <=> (R)-Pantothenate [periplasm] | several | - | - | -
Pantothenate sodium symporter, periplasmatic | Sodium [periplasm] + (R)-Pantothenate [periplasm] => Sodium [cytosol] + (R)-Pantothenate [cytosol] | several | - | - | -
Propionate transport via proton symport reversible, periplasmatic | H+ [cytosol] + Propionate [cytosol] <=> H+ [periplasm] + Propionate [periplasm] | several | - | - | -
propionate diffusion extracellular to periplasm | Propionate [extracellular space] <=> Propionate [periplasm] | several | - | - | -
Diphosphate exporter, periplasmatic | Diphosphate [cytosol] => Diphosphate [periplasm] | several | - | - | -
Diphosphate diffusion extracellular to periplasm | Diphosphate [extracellular space] <=> Diphosphate [periplasm] | several | - | - | -
Phenylpropanoate diffusion extracellular to periplasm | Phenylpropanoate [extracellular space] <=> Phenylpropanoate [periplasm] | several | - | - | -
3-phenylpropionate transport via proton symport, reversible, periplasmatic | H+ [periplasm] + Phenylpropanoate [periplasm] <=> H+ [cytosol] + Phenylpropanoate [cytosol] | several | - | - | -
Probenecid Acyl Beta-D-Glucuronide diffusion extracellular to periplasm | Probenecid Acyl Beta-D-Glucuronide [extracellular space] <=> Probenecid Acyl Beta-D-Glucuronide [periplasm] | several | - | - | -
Glucuronate transport in via proton symport Probenecid Acyl Beta-D-Glucuronide, periplasmatic | H+ [periplasm] + Probenecid Acyl Beta-D-Glucuronide [periplasm] => H+ [cytosol] + Probenecid Acyl Beta-D-Glucuronide [cytosol] | several | - | - | -
beta-glucuronidase reaction product export Probenecid, periplasmatic | Probenecid [cytosol] => Probenecid [periplasm] | several | - | - | -
Probenecid diffusion extracellular to periplasm | Probenecid [extracellular space] <=> Probenecid [periplasm] | several | - | - | -
Prontosil Glucuronide diffusion extracellular to periplasm | Prontosil Glucuronide [extracellular space] <=> Prontosil Glucuronide [periplasm] | several | - | - | -
Glucuronate transport in via proton symport Prontosil Glucuronide, periplasmatic | H+ [periplasm] + Prontosil Glucuronide [periplasm] => H+ [cytosol] + Prontosil Glucuronide [cytosol] | several | - | - | -
beta-glucuronidase reaction product export Prontosil, periplasmatic | Prontosil [cytosol] => Prontosil [periplasm] | several | - | - | -
Prontosil diffusion extracellular to periplasm | Prontosil [extracellular space] <=> Prontosil [periplasm] | several | - | - | -
Propranolol Glucuronide diffusion extracellular to periplasm | Propranolol Glucuronide [extracellular space] <=> Propranolol Glucuronide [periplasm] | several | - | - | -
Glucuronate transport in via proton symport Propranolol Glucuronide, periplasmatic | H+ [periplasm] + Propranolol Glucuronide [periplasm] => H+ [cytosol] + Propranolol Glucuronide [cytosol] | several | - | - | -
beta-glucuronidase reaction product export Propranolol, periplasmatic | Propranolol [cytosol] => Propranolol [periplasm] | several | - | - | -
Propranolol diffusion extracellular to periplasm | Propranolol [extracellular space] <=> Propranolol [periplasm] | several | - | - | -
L-proline diffusion extracellular to periplasm | L-proline [extracellular space] <=> L-proline [periplasm] | several | - | - | -
Transport of Proline via Pat4, periplasmatic | L-proline [periplasm] <=> L-proline [cytosol] | several | - | - | -
L-proline transport via ABC system, periplasmatic | ATP [cytosol] + H2O [cytosol] + L-proline [periplasm] => ADP [cytosol] + H+ [cytosol] + phosphate [cytosol] + L-proline [cytosol] | several | - | - | -
L proline transport in via proton symport, periplasmatic | H+ [periplasm] + L-proline [periplasm] => H+ [cytosol] + L-proline [cytosol] | several | - | - | -
Na+/Proline-L Symporter, periplasmatic | Sodium [periplasm] + L-proline [periplasm] => Sodium [cytosol] + L-proline [cytosol] | several | - | - | -
Paroxetine Mii Glucuronide diffusion extracellular to periplasm | Paroxetine Mii Glucuronide [extracellular space] <=> Paroxetine Mii Glucuronide [periplasm] | several | - | - | -
Glucuronate transport in via proton symport Paroxetine Mii Glucuronide, periplasmatic | H+ [periplasm] + Paroxetine Mii Glucuronide [periplasm] => H+ [cytosol] + Paroxetine Mii Glucuronide [cytosol] | several | - | - | -
beta-glucuronidase reaction product export Paroxetine Mii, periplasmatic | Paroxetine Mii [cytosol] => Paroxetine Mii [periplasm] | several | - | - | -
Paroxetine Mii diffusion extracellular to periplasm | Paroxetine Mii [extracellular space] <=> Paroxetine Mii [periplasm] | several | - | - | -
Paroxetine Mi Glucuronide diffusion extracellular to periplasm | Paroxetine Mi Glucuronide [extracellular space] <=> Paroxetine Mi Glucuronide [periplasm] | several | - | - | -
Glucuronate transport in via proton symport Paroxetine Mi Glucuronide, periplasmatic | H+ [periplasm] + Paroxetine Mi Glucuronide [periplasm] => H+ [cytosol] + Paroxetine Mi Glucuronide [cytosol] | several | - | - | -
beta-glucuronidase reaction product export Paroxetine Mi, periplasmatic | Paroxetine Mi [cytosol] => Paroxetine Mi [periplasm] | several | - | - | -
Paroxetine Mi diffusion extracellular to periplasm | Paroxetine Mi [extracellular space] <=> Paroxetine Mi [periplasm] | several | - | - | -
pitavastatin-glucuronide diffusion extracellular to periplasm | pitavastatin-glucuronide [extracellular space] <=> pitavastatin-glucuronide [periplasm] | several | - | - | -
Glucuronate transport in via proton symport pitavastatin-glucuronide, periplasmatic | H+ [periplasm] + pitavastatin-glucuronide [periplasm] => H+ [cytosol] + pitavastatin-glucuronide [cytosol] | several | - | - | -
beta-glucuronidase reaction product export pitavastatin, periplasmatic | pitavastatin [cytosol] => pitavastatin [periplasm] | several | - | - | -
pitavastatin diffusion extracellular to periplasm | pitavastatin [extracellular space] <=> pitavastatin [periplasm] | several | - | - | -
pravastatin glucuronide diffusion extracellular to periplasm | pravastatin glucuronide [extracellular space] <=> pravastatin glucuronide [periplasm] | several | - | - | -
Glucuronate transport in via proton symport pravastatin glucuronide, periplasmatic | H+ [periplasm] + pravastatin glucuronide [periplasm] => H+ [cytosol] + pravastatin glucuronide [cytosol] | several | - | - | -
beta-glucuronidase reaction product export pravastatin, periplasmatic | pravastatin [cytosol] => pravastatin [periplasm] | several | - | - | -
pravastatin diffusion extracellular to periplasm | pravastatin [extracellular space] <=> pravastatin [periplasm] | several | - | - | -
Pyridoxamine diffusion extracellular to periplasm | Pyridoxamine [extracellular space] <=> Pyridoxamine [periplasm] | several | - | - | -
Pyridoxamine transport via ECF transporter, periplasmatic | ATP [cytosol] + H2O [cytosol] + Pyridoxamine [periplasm] => ADP [cytosol] + H+ [cytosol] + phosphate [cytosol] + Pyridoxamine [cytosol] | several | - | - | -
Pyridoxine diffusion extracellular to periplasm | Pyridoxine [extracellular space] <=> Pyridoxine [periplasm] | several | - | - | -
Pyridoxine transport via ECF transporter, periplasmatic | ATP [cytosol] + H2O [cytosol] + Pyridoxine [periplasm] => ADP [cytosol] + H+ [cytosol] + phosphate [cytosol] + Pyridoxine [cytosol] | several | - | - | -
Pyridoxal diffusion extracellular to periplasm | Pyridoxal [extracellular space] <=> Pyridoxal [periplasm] | several | - | - | -
Pyridoxal transport via ECF transporter, periplasmatic | ATP [cytosol] + H2O [cytosol] + Pyridoxal [periplasm] => ADP [cytosol] + H+ [cytosol] + phosphate [cytosol] + Pyridoxal [cytosol] | several | - | - | -
Lactam N-Glucuronide Of R406 diffusion extracellular to periplasm | Lactam N-Glucuronide Of R406 [extracellular space] <=> Lactam N-Glucuronide Of R406 [periplasm] | several | - | - | -
Glucuronate transport in via proton symport Lactam N-Glucuronide Of R406, periplasmatic | H+ [periplasm] + Lactam N-Glucuronide Of R406 [periplasm] => H+ [cytosol] + Lactam N-Glucuronide Of R406 [cytosol] | several | - | - | -
beta-glucuronidase reaction product export R406, periplasmatic | R406 [cytosol] => R406 [periplasm] | several | - | - | -
R406 diffusion extracellular to periplasm | R406 [extracellular space] <=> R406 [periplasm] | several | - | - | -
Glucuronide R529 diffusion extracellular to periplasm | Glucuronide R529 [extracellular space] <=> Glucuronide R529 [periplasm] | several | - | - | -
Glucuronate transport in via proton symport Glucuronide R529, periplasmatic | H+ [periplasm] + Glucuronide R529 [periplasm] => H+ [cytosol] + Glucuronide R529 [cytosol] | several | - | - | -
beta-glucuronidase reaction product export R529, periplasmatic | R529 [cytosol] => R529 [periplasm] | several | - | - | -
R529 diffusion extracellular to periplasm | R529 [extracellular space] <=> R529 [periplasm] | several | - | - | -
R788 (Fostamatinib) diffusion extracellular to periplasm | R788 (Fostamatinib) [extracellular space] <=> R788 (Fostamatinib) [periplasm] | several | - | - | -
regorafenib-N-?î?Ö-glucuronide diffusion extracellular to periplasm | regorafenib-N-ß-glucuronide [extracellular space] <=> regorafenib-N-ß-glucuronide [periplasm] | several | - | - | -
Glucuronate transport in via proton symport regorafenib-glucuronide, periplasmatic | H+ [periplasm] + regorafenib-N-ß-glucuronide [periplasm] => H+ [cytosol] + regorafenib-N-ß-glucuronide [cytosol] | several | - | - | -
beta-glucuronidase reaction product export regorafenib, periplasmatic | Regorafenib [cytosol] => Regorafenib [periplasm] | several | - | - | -
Regorafenib diffusion extracellular to periplasm | Regorafenib [extracellular space] <=> Regorafenib [periplasm] | several | - | - | -
Repaglinide Acyl-Beta-D-Glucuronide diffusion extracellular to periplasm | Repaglinide Acyl-Beta-D-Glucuronide [extracellular space] <=> Repaglinide Acyl-Beta-D-Glucuronide [periplasm] | several | - | - | -
Glucuronate transport in via proton symport Repaglinide Acyl-Beta-D-Glucuronide, periplasmatic | H+ [periplasm] + Repaglinide Acyl-Beta-D-Glucuronide [periplasm] => H+ [cytosol] + Repaglinide Acyl-Beta-D-Glucuronide [cytosol] | several | - | - | -
beta-glucuronidase reaction product export Repaglinide, periplasmatic | Repaglinide [cytosol] => Repaglinide [periplasm] | several | - | - | -
Repaglinide diffusion extracellular to periplasm | Repaglinide [extracellular space] <=> Repaglinide [periplasm] | several | - | - | -
Riboflavin diffusion extracellular to periplasm | Riboflavin [extracellular space] <=> Riboflavin [periplasm] | several | - | - | -
riboflavin transport in via proton symport reversible, periplasmatic | H+ [periplasm] + Riboflavin [periplasm] <=> H+ [cytosol] + Riboflavin [cytosol] | several | - | - | -
D-ribose diffusion extracellular to periplasm | D-ribose [extracellular space] <=> D-ribose [periplasm] | several | - | - | -
D-ribose transport via ABC system, periplasmatic | ATP [cytosol] + H2O [cytosol] + D-ribose [periplasm] => ADP [cytosol] + H+ [cytosol] + phosphate [cytosol] + D-ribose [cytosol] | several | 3.6.3.17 | - | -
D-ribose transport out via ABC system, periplasmatic | ATP [cytosol] + H2O [cytosol] + D-ribose [cytosol] => ADP [cytosol] + H+ [cytosol] + phosphate [cytosol] + D-ribose [periplasm] | several | - | - | -
SKF 104557 Carbamyl Glucuronide diffusion extracellular to periplasm | SKF 104557 Carbamyl Glucuronide [extracellular space] <=> SKF 104557 Carbamyl Glucuronide [periplasm] | several | - | - | -
Glucuronate transport in via proton symport SKF 104557 Carbamyl Glucuronide, periplasmatic | H+ [periplasm] + SKF 104557 Carbamyl Glucuronide [periplasm] => H+ [cytosol] + SKF 104557 Carbamyl Glucuronide [cytosol] | several | - | - | -
beta-glucuronidase reaction product export SKF 104557  (N-Despropyl Ropinirole), periplasmatic | SKF 104557 (N-Despropyl Ropinirole) [cytosol] => SKF 104557 (N-Despropyl Ropinirole) [periplasm] | several | - | - | -
SKF 104557  (N-Despropyl Ropinirole) diffusion extracellular to periplasm | SKF 104557 (N-Despropyl Ropinirole) [extracellular space] <=> SKF 104557 (N-Despropyl Ropinirole) [periplasm] | several | - | - | -
SKF 96990 Glucuronide diffusion extracellular to periplasm | SKF 96990 Glucuronide [extracellular space] <=> SKF 96990 Glucuronide [periplasm] | several | - | - | -
Glucuronate transport in via proton symport SKF 96990 Glucuronide, periplasmatic | H+ [periplasm] + SKF 96990 Glucuronide [periplasm] => H+ [cytosol] + SKF 96990 Glucuronide [cytosol] | several | - | - | -
beta-glucuronidase reaction product export SKF 96990, periplasmatic | SKF 96990 [cytosol] => SKF 96990 [periplasm] | several | - | - | -
SKF 96990 diffusion extracellular to periplasm | SKF 96990 [extracellular space] <=> SKF 96990 [periplasm] | several | - | - | -
SKF 89124 Glucuronide diffusion extracellular to periplasm | SKF 89124 Glucuronide [extracellular space] <=> SKF 89124 Glucuronide [periplasm] | several | - | - | -
Glucuronate transport in via proton symport SKF 89124 Glucuronide, periplasmatic | H+ [periplasm] + SKF 89124 Glucuronide [periplasm] => H+ [cytosol] + SKF 89124 Glucuronide [cytosol] | several | - | - | -
beta-glucuronidase reaction product export Hydroxy Ropinirole, periplasmatic | Hydroxy Ropinirole [cytosol] => Hydroxy Ropinirole [periplasm] | several | - | - | -
Hydroxy Ropinirole diffusion extracellular to periplasm | Hydroxy Ropinirole [extracellular space] <=> Hydroxy Ropinirole [periplasm] | several | - | - | -
rosuvastatin-glucuronide diffusion extracellular to periplasm | rosuvastatin-glucuronide [extracellular space] <=> rosuvastatin-glucuronide [periplasm] | several | - | - | -
Glucuronate transport in via proton symport rosuvastatin-glucuronide, periplasmatic | H+ [periplasm] + rosuvastatin-glucuronide [periplasm] => H+ [cytosol] + rosuvastatin-glucuronide [cytosol] | several | - | - | -
beta-glucuronidase reaction product export rosuvastatin, periplasmatic | rosuvastatin [cytosol] => rosuvastatin [periplasm] | several | - | - | -
rosuvastatin diffusion extracellular to periplasm | rosuvastatin [extracellular space] <=> rosuvastatin [periplasm] | several | - | - | -
R-6-Hydroxywarfarin Glucuronate diffusion extracellular to periplasm | R-6-Hydroxywarfarin Glucuronate [extracellular space] <=> R-6-Hydroxywarfarin Glucuronate [periplasm] | several | - | - | -
Glucuronate transport in via proton symport R-6-Hydroxywarfarin Glucuronate, periplasmatic | R-6-Hydroxywarfarin Glucuronate [periplasm] + H+ [periplasm] => R-6-Hydroxywarfarin Glucuronate [cytosol] + H+ [cytosol] | several | - | - | -
beta-glucuronidase reaction product export R-6-Hydroxywarfarin, periplasmatic | R-6-Hydroxywarfarin [cytosol] => R-6-Hydroxywarfarin [periplasm] | several | - | - | -
R-6-Hydroxywarfarin diffusion extracellular to periplasm | R-6-Hydroxywarfarin [extracellular space] <=> R-6-Hydroxywarfarin [periplasm] | several | - | - | -
R-7-Hydroxy Warfarin Glucuronate diffusion extracellular to periplasm | R-7-Hydroxy Warfarin Glucuronate [extracellular space] <=> R-7-Hydroxy Warfarin Glucuronate [periplasm] | several | - | - | -
Glucuronate transport in via proton symport R-7-Hydroxy Warfarin Glucuronate, periplasmatic | R-7-Hydroxy Warfarin Glucuronate [periplasm] + H+ [periplasm] => R-7-Hydroxy Warfarin Glucuronate [cytosol] + H+ [cytosol] | several | - | - | -
beta-glucuronidase reaction product export R-7-Hydroxywarfarin, periplasmatic | R-7-Hydroxywarfarin [cytosol] => R-7-Hydroxywarfarin [periplasm] | several | - | - | -
R-7-Hydroxywarfarin diffusion extracellular to periplasm | R-7-Hydroxywarfarin [extracellular space] <=> R-7-Hydroxywarfarin [periplasm] | several | - | - | -
R-8-Hydroxywarfarin Glucuronate diffusion extracellular to periplasm | R-8-Hydroxywarfarin Glucuronate [extracellular space] <=> R-8-Hydroxywarfarin Glucuronate [periplasm] | several | - | - | -
Glucuronate transport in via proton symport R-8-Hydroxywarfarin Glucuronate, periplasmatic | R-8-Hydroxywarfarin Glucuronate [periplasm] + H+ [periplasm] => R-8-Hydroxywarfarin Glucuronate [cytosol] + H+ [cytosol] | several | - | - | -
beta-glucuronidase reaction product export R-8-Hydroxywarfarin, periplasmatic | R-8-Hydroxywarfarin [cytosol] => R-8-Hydroxywarfarin [periplasm] | several | - | - | -
R-8-Hydroxywarfarin diffusion extracellular to periplasm | R-8-Hydroxywarfarin [extracellular space] <=> R-8-Hydroxywarfarin [periplasm] | several | - | - | -
Salicin diffusion extracellular to periplasm | Salicin [extracellular space] <=> Salicin [periplasm] | several | - | - | -
salicin transport via PEP:Pyr PTS, periplasmatic | Phosphoenolpyruvate [cytosol] + Salicin [periplasm] => Pyruvate [cytosol] + Salicin 6-phosphate [cytosol] | several | - | - | -
D-glucitol diffusion extracellular to periplasm | D-glucitol [extracellular space] <=> D-glucitol [periplasm] | several | - | - | -
D sorbitol transport via PEPPyr PTS, periplasmatic | Phosphoenolpyruvate [cytosol] + D-glucitol [periplasm] => Pyruvate [cytosol] + D-Sorbitol 6-phosphate [cytosol] | several | - | - | -
beta-glucuronidase reaction product export Sb-611855 (Intermediate Of M3), periplasmatic | Sb-611855 (Intermediate Of M3) [cytosol] => Sb-611855 (Intermediate Of M3) [periplasm] | several | - | - | -
Sb-611855 (Intermediate Of M3) diffusion extracellular to periplasm | Sb-611855 (Intermediate Of M3) [extracellular space] <=> Sb-611855 (Intermediate Of M3) [periplasm] | several | - | - | -
beta-glucuronidase reaction product export Sb_Y (Intermediate Of M4), periplasmatic | Sb_Y (Intermediate Of M4) [cytosol] => Sb_Y (Intermediate Of M4) [periplasm] | several | - | - | -
Sb_Y (Intermediate Of M4) diffusion extracellular to periplasm | Sb_Y (Intermediate Of M4) [extracellular space] <=> Sb_Y (Intermediate Of M4) [periplasm] | several | - | - | -
SCH 488128 diffusion extracellular to periplasm | SCH 488128 [extracellular space] <=> SCH 488128 [periplasm] | several | - | - | -
Glucuronate transport in via proton symport SCH 488128, periplasmatic | H+ [periplasm] + SCH 488128 [periplasm] => H+ [cytosol] + SCH 488128 [cytosol] | several | - | - | -
SCH 57871 Glucuronide diffusion extracellular to periplasm | SCH 57871 Glucuronide [extracellular space] <=> SCH 57871 Glucuronide [periplasm] | several | - | - | -